One subsystem of output_orthofinder_from_ec042 (PaulineGHG/aucomana), a genome-scale metabolic model of an organism or community that the file does not name: 3 reactions and 4 genes.

1. carbamoyl-phosphate synthase
   hydrogencarbonate + ATP → carboxyphosphate + ADP  (cytosol)
   Genes: (c0041) or (c0040)

2. carbamoyl-phosphate synthase
   carboxyphosphate + ammonium → carbamate + phosphate + 2 H+  (cytosol)
   Genes: (c0041) or (c0040)

3. carbamate kinase
   carbamate + ATP ⇌ carbamoyl phosphate + ADP  (cytosol)
   Genes: (c0041) or (c0635) or (c3452) or (c0040)

Subsystem: guadinomine B biosynthesis